AGORA2 Escherichia coli P0301867 5: Heme synthesis
Organism: Escherichia coli P0301867 5
9 reactions and 8 genes.

- Fe2+ + Protoporphyrin => 2 H+ + Protoheme in the cytosol. Ferrochelatase, Cytosol, encoded by ECP03018675_RS04455.
- Farnesyl diphosphate + H2O + Protoheme => Heme O + Diphosphate in the cytosol. Heme O synthase (EC 2.5.1.-), encoded by ECP03018675_RS04215.
- L-Glutamate 1-semialdehyde <=> 5-Amino-4-oxopentanoate in the cytosol. glutamate-1-semialdehyde aminotransferase (EC 5.4.3.8), encoded by ECP03018675_RS02650.
- 2 5-Amino-4-oxopentanoate => 2 H2O + H+ + Porphobilinogen in the cytosol. Porphobilinogen Synthase (EC 4.2.1.24), encoded by ECP03018675_RS03915.
- H2O + 4 Porphobilinogen => Hydroxymethylbilane + 4 Ammonium in the cytosol. Hydroxymethylbilane Synthase (EC 2.5.1.61, 4.3.1.8), encoded by ECP03018675_RS22845.
- Hydroxymethylbilane => H2O + Uroporphyrinogen III in the cytosol. Uroporphyrinogen-Iii Synthase (EC 4.2.1.75), encoded by ECP03018675_RS22840.
- 4 H+ + Uroporphyrinogen III => 4 CO2 + Coproporphyrinogen III in the cytosol. Uroporphyrinogen Decarboxylase (Uroporphyrinogen Iii) (EC 4.1.1.37), encoded by ECP03018675_RS24055.
- Coproporphyrinogen III + 2 H+ + O2 => 2 CO2 + 2 H2O + Protoporphyrinogen IX in the cytosol. Coproporphyrinogen Oxidase (O2 Required) (EC 1.3.3.3), encoded by ECP03018675_RS15060.
- UroporphyrinogenI + 4 H+ => 4 CO2 + Coproporphyrinogen I in the cytosol. uroporphyrinogen decarboxylase (uroporphyrinogen I) (EC 4.1.1.37), encoded by ECP03018675_RS24055.